FNEB6-bin-1_model_KBase_model (celawson87/reverseEcology): Glycerolipid metabolism
Organism: an organism or community that the file does not name
3 reactions and 7 genes.
The model file names no subsystems; reactions are grouped by the subsystem or pathway that their identifiers have in BiGG, VMH, KEGG or MetaCyc, so a group may be only a fragment of its pathway.

- ATP + Glycerol <-> ADP + H+ + Glycerol-3-phosphate in the cytosol_0. ATP:glycerol 3-phosphotransferase (EC 2.7.1.30), encoded by FNEB6-bin-1.genome.CDS.2230.
- NAD + Glycerol <-> NADH + H+ + D-Glyceraldehyde in the cytosol_0. Glycerol:NAD+ oxidoreductase (EC 1.1.1.-, 1.1.1.1, 1.1.1.21), encoded by FNEB6-bin-1.genome.CDS.1560 or FNEB6-bin-1.genome.CDS.2839.
- H2O + NAD + D-Glyceraldehyde -> NADH + 2 H+ + Glycerate in the cytosol_0. D-Glyceraldehyde:NAD+ oxidoreductase (EC 1.2.1.3), encoded by FNEB6-bin-1.genome.CDS.2435 or FNEB6-bin-1.genome.CDS.2717 or FNEB6-bin-1.genome.CDS.2716 or FNEB6-bin-1.genome.CDS.2087.

Genes: FNEB6-bin-1.genome.CDS.2230, FNEB6-bin-1.genome.CDS.1560, FNEB6-bin-1.genome.CDS.2839, FNEB6-bin-1.genome.CDS.2435, FNEB6-bin-1.genome.CDS.2717, FNEB6-bin-1.genome.CDS.2716, FNEB6-bin-1.genome.CDS.2087